AGORA 1.03 Actinomyces graevenitzii C83: Propanoate metabolism
Organism: Actinomyces graevenitzii C83
8 reactions and 9 genes.

- 2-Hydroxybutyrate + NAD+ ⇌ 2-Oxobutanoate + H+ + NADH in the cytosol. 2-Hydroxybutyrate:NAD+ Oxidoreductase (EC 1.1.1.27), encoded by g.26676.CDS.540.
- 2-Oxobutanoate + CoA → Formate + Propanoyl-CoA in the cytosol. 2-Oxobutanoate formate lyase (EC 2.3.1, 2.3.1.54), encoded by g.26676.CDS.991 or g.26676.CDS.567.
- phosphate + Propanoyl-CoA → CoA + Propanoyl phosphate in the cytosol. Phosphate acetyltransferase (EC 2.3.1.222, 2.3.1.8), encoded by g.26676.CDS.1638.
- ADP + Propanoyl phosphate ⇌ ATP + propionate in the cytosol. Propionate kinase (EC 2.7.2.15), encoded by g.26676.CDS.1448.
- (S)-methylmalonyl-CoA(5-) + pyruvate ⇌ Oxaloacetate + Propanoyl-CoA in the cytosol. S 2 Methyl 3 oxopropanoyl CoA pyruvate carboxyltransferase, encoded by g.26676.CDS.42.
- Malonyl-CoA + pyruvate ⇌ Acetyl-CoA + Oxaloacetate in the cytosol. Malonyl CoA pyruvate carboxytransferase, encoded by g.26676.CDS.42.
- acetoacetate + ATP + CoA → Acetoacetyl-CoA + AMP + Diphosphate in the cytosol. Acetoacetyl Coenzyme A:Acetate Coa-Transferase (EC 6.2.1.16), encoded by (g.26676.CDS.883 or g.26676.CDS.181) and unknown gene.
- CoA + 3-oxopropanoate + NADP+ ⇌ H+ + Malonyl-CoA + NADPH in the cytosol. 3-Oxopropanoate:NADP+ oxidoreductase (decarboxylating, CoA-acetylating), encoded by g.26676.CDS.1355.